D-Amino acid metabolism - Alteromonas mediterranea UM7
KEGG pathway amai00470
Organism: Alteromonas mediterranea UM7 (Prokaryotes > Bacteria > other Gammaproteobacteria > Alteromonas)
The steps and any description are KEGG's general ones. This genome's genes are matched to them by orthology.
Class: Metabolism > Metabolism of other amino acids

Reactions:
- D-Ornithine <=> 5-Amino-2-oxopentanoic acid. D-Ornithine + 2-Oxo acid <=> 5-Amino-2-oxopentanoic acid + D-Amino acid (R02459, EC 2.6.1.21). Catalysed by D-alanine transaminase: I635_11575.
- D-Arginine <=> 5-Guanidino-2-oxopentanoate. D-Arginine + 2-Oxo acid <=> 5-Guanidino-2-oxopentanoate + D-Amino acid (R02924, EC 2.6.1.21). Catalysed by D-alanine transaminase: I635_11575.
- L-Arginine <=> D-Arginine (R00567, EC 5.1.1.10). Catalysed by amino-acid racemase: I635_19855.
- L-Alanine <=> D-Alanine (R00401, EC 5.1.1.1). Catalysed by alanine racemase: I635_02720.
- D-Alanine <=> Pyruvate. D-Alanine + 2-Oxoglutarate <=> Pyruvate + D-Glutamate (R01148, EC 2.6.1.21). Catalysed by D-alanine transaminase: I635_11575.
- D-Alanine => D-Alanyl-D-alanine. ATP + 2 D-Alanine <=> ADP + Orthophosphate + D-Alanyl-D-alanine (R01150, EC 6.3.2.4). Catalysed by D-alanine-D-alanine ligase: I635_15060.
- D-Alanine <=> Pyruvate. D-Amino acid + Pyruvate <=> 2-Oxo acid + D-Alanine (R01344, EC 2.6.1.21). Catalysed by D-alanine transaminase: I635_11575.
- L-Glutamine <=> D-Glutamine (R00579, EC 5.1.1.10). Catalysed by amino-acid racemase: I635_19855.
- D-Glutamine => D-Glutamate. D-Glutamine + H2O <=> D-Glutamate + Ammonia (R01579, EC 3.5.1.2). Catalysed by glutaminase: I635_13915.
- D-Glutamate => UDP-N-acetylmuramoyl-L-alanyl-D-glutamate. ATP + UDP-N-acetylmuramoyl-L-alanine + D-Glutamate <=> ADP + Orthophosphate + UDP-N-acetylmuramoyl-L-alanyl-D-glutamate (R02783, EC 6.3.2.9). Catalysed by UDP-N-acetylmuramoylalanine--D-glutamate ligase: I635_15080.
- L-Serine <=> D-Serine (R00589, EC 5.1.1.10). Catalysed by amino-acid racemase: I635_19855.
- L-Ornithine <=> D-Ornithine (R00672, EC 5.1.1.10). Catalysed by amino-acid racemase: I635_19855.
- D-Phenylalanine <=> Phenylpyruvate. D-Phenylalanine + 2-Oxoglutarate <=> Phenylpyruvate + D-Glutamate (R01582, EC 2.6.1.21). Catalysed by D-alanine transaminase: I635_11575.
- L-Cysteine <=> D-Cysteine (R00903, EC 5.1.1.10). Catalysed by amino-acid racemase: I635_19855.
- LL-2,6-Diaminoheptanedioate <=> meso-2,6-Diaminoheptanedioate (R02735, EC 5.1.1.7). Catalysed by diaminopimelate epimerase: dapF (I635_00995).
- meso-2,6-Diaminoheptanedioate => L-Lysine. meso-2,6-Diaminoheptanedioate <=> L-Lysine + CO2 (R00451, EC 4.1.1.20). Catalysed by diaminopimelate decarboxylase: I635_01000.
- L-Lysine <=> D-Lysine (R00460, EC 5.1.1.10). Catalysed by amino-acid racemase: I635_19855.
- D-Lysine => 6-Amino-2-oxohexanoate. D-Lysine + 2-Oxo acid <=> 6-Amino-2-oxohexanoate + D-Amino acid (R02851, EC 2.6.1.21). Catalysed by D-alanine transaminase: I635_11575.
